Lactobacillus acidipiscis strain JCM 10692 (Tjmoutinho/Lactobacillus): Nicotinate and nicotinamide metabolism
Organism: Ligilactobacillus acidipiscis
8 reactions and 8 genes.
The model file names no subsystems; reactions are grouped by the subsystem or pathway that their identifiers have in BiGG, VMH, KEGG or MetaCyc, so a group may be only a fragment of its pathway.

reaction | equation | compartment | EC | gene rule | PMID
Nicotinamide amidohydrolase | H2O + Nicotinamide => NH3 + Niacin | cytosol | 3.5.1.19, 3.5.1.4 | 89059_._4_._peg_._1379 | -
Nicotinate D-ribonucleotide:diphosphate phosphoribosyltransferase | PPi + Nicotinate ribonucleotide <=> PRPP + Niacin | cytosol | 2.4.2.11 | 89059_._4_._peg_._1148 | -
Nicotinate-nucleotide:pyrophosphate phosphoribosyltransferase (carboxylating) | H+ + PRPP + Quinolinate => CO2 + PPi + Nicotinate ribonucleotide | cytosol | 2.4.2.19 | 89059_._4_._peg_._1273 | -
ATP:nicotinamide-nucleotide adenylyltransferase | ATP + Nicotinate ribonucleotide <=> PPi + Deamido-NAD | cytosol | 2.7.7.1, 2.7.7.18 | 89059_._4_._peg_._1292 or 89059_._4_._peg_._1292 | -
deamido-NAD+:ammonia ligase (AMP-forming) | ATP + NH3 + Deamido-NAD => NAD + PPi + AMP + 2 H+ | cytosol | 6.3.1.5, 6.3.5.1 | 89059_._4_._peg_._2272 | -
ATP:N-ribosylnicotinamide 5'-phosphotransferase | ATP + N-Ribosylnicotinamide <=> ADP + H+ + Nicotinamide ribonucleotide | cytosol | 2.7.1.22 | 89059_._4_._peg_._2108 or 89059_._4_._peg_._2225 | -
ATP:nicotinamide-nucleotide adenylyltransferase | ATP + Nicotinamide ribonucleotide <=> NAD + PPi | cytosol | 2.7.7.1, 2.7.7.18 | 89059_._4_._peg_._1292 | -
ATP:NAD+ 2'-phosphotransferase | ATP + NAD <=> NADP + ADP + H+ | cytosol | 2.7.1.23 | 89059_._4_._peg_._2248 | -

Genes: 89059_._4_._peg_._1273, 89059_._4_._peg_._1379, 89059_._4_._peg_._1292, 89059_._4_._peg_._1148, 89059_._4_._peg_._2108, 89059_._4_._peg_._2225, 89059_._4_._peg_._2248, 89059_._4_._peg_._2272